Biotin metabolism in [Clostridium] innocuum
Subsystem of 1522.0 (lanl/friendlyNets), a genome-scale metabolic model of [Clostridium] innocuum. It holds 6 reactions and 1 gene.
The model file names no subsystems; reactions are grouped by the subsystem or pathway that their identifiers have in BiGG, VMH, KEGG or MetaCyc, so a group may be only a fragment of its pathway.

1. Biotin:CoA ligase (AMP-forming), EC 6.2.1.11, 6.3.4.10, 6.3.4.11
   BIOT + ATP -> PPi + Biotinyl-5-AMP  (cytosol)
   Genes: QQR27462.1

2. Biotinyl-5'-AMP:apo-[carboxylase] ligase (AMP-forming), EC 6.3.4.10, 6.3.4.11, 6.3.4.15
   Biotinyl-5-AMP + Apo-[carboxylase] <-> AMP + H+ + Holo-[carboxylase]  (cytosol)
   Genes: QQR27462.1

3. pimelyl-[acyl-carrier protein] methyl ester hydrolase, EC 3.1.1.85
   O-[S-(6-methoxycarbonylhexanoyl)pantetheine-4'-phosphoryl]-L-serine(1-) residue + H2O -> 7-Hydroxy-7-oxoheptanoyl-[acyl-carrier protein] + Methanol  (cytosol)

4. RXN-11484, EC 2.3.1.47
   L-Alanine + H+ + 7-Hydroxy-7-oxoheptanoyl-[acyl-carrier protein] -> CO2 + 8-Amino-7-oxononanoate + ACP  (cytosol)

5. S-Adenosyl-L-methionine:8-amino-7-oxononanoate aminotransferase, EC 2.6.1.62
   8-Amino-7-oxononanoate + S-Adenosyl-L-methionine -> 7-8-Diaminononanoate + S-Adenosyl-4-methylthio-2-oxobutanoate  (cytosol)

6. 7,8-Diaminononanoate:carbon-dioxide cyclo-ligase, EC 6.3.3.3
   ATP + CO2 + 7-8-Diaminononanoate -> ADP + Phosphate + 3 H+ + Dethiobiotin  (cytosol)